Metabolic pathways - Polynucleobacter asymbioticus (part 1 of 6)
KEGG pathway pnu01100
Organism: Polynucleobacter asymbioticus (Prokaryotes > Bacteria > Betaproteobacteria > Polynucleobacter)
Projected from a reference pathway through KEGG orthologs, so not all of it need apply to this organism.
Class: Pathway map

[Fatty acid biosynthesis, elongation (module M00083, complete in this genome)]
1) Acetyl-[acyl-carrier protein] + Malonyl-[acyl-carrier protein] <=> Acetoacetyl-[acp]. Reaction R04355. No gene is listed for this step.
2) Acetoacetyl-[acp] <=> (3R)-3-Hydroxybutanoyl-[acyl-carrier protein]. Reaction R04533. No gene is listed for this step.
3) (3R)-3-Hydroxybutanoyl-[acyl-carrier protein] <=> But-2-enoyl-[acyl-carrier protein]. (3R)-3-Hydroxybutanoyl-[acyl-carrier protein] <=> But-2-enoyl-[acyl-carrier protein] + H2O (R04428, EC 4.2.1.59). Catalysed by 3-hydroxyacyl-[acyl-carrier-protein] dehydratase: Pnuc_1440.
4) But-2-enoyl-[acyl-carrier protein] <=> Butyryl-[acp]. Butyryl-[acp] + NAD+ <=> But-2-enoyl-[acyl-carrier protein] + NADH + H+ (R04429, EC 1.3.1.9). Catalysed by enoyl-[acyl-carrier protein] reductase I: Pnuc_1238. Alternatively: Butyryl-[acp] + NADP+ <=> But-2-enoyl-[acyl-carrier protein] + NADPH + H+ (R04430, EC 1.3.1.10). Catalysed by enoyl-[acyl-carrier protein] reductase I: Pnuc_1238.
5) Butyryl-[acp] + Malonyl-[acyl-carrier protein] <=> 3-Oxohexanoyl-[acp]. Reaction R04952. No gene is listed for this step.
6) 3-Oxohexanoyl-[acp] <=> (3R)-3-Hydroxyhexanoyl-[acyl-carrier protein]. Reaction R04953. No gene is listed for this step.
7) (3R)-3-Hydroxyhexanoyl-[acyl-carrier protein] <=> trans-Hex-2-enoyl-[acp]. (3R)-3-Hydroxyhexanoyl-[acyl-carrier protein] <=> trans-Hex-2-enoyl-[acp] + H2O (R04954, EC 4.2.1.59). Catalysed by 3-hydroxyacyl-[acyl-carrier-protein] dehydratase: Pnuc_1440.
8) trans-Hex-2-enoyl-[acp] <=> Hexanoyl-[acp]. Hexanoyl-[acp] + NAD+ <=> trans-Hex-2-enoyl-[acp] + NADH + H+ (R04955, EC 1.3.1.9). Catalysed by enoyl-[acyl-carrier protein] reductase I: Pnuc_1238. Alternatively: Hexanoyl-[acp] + NADP+ <=> trans-Hex-2-enoyl-[acp] + NADPH + H+ (R04956, EC 1.3.1.10). Catalysed by enoyl-[acyl-carrier protein] reductase I: Pnuc_1238.
9) Hexanoyl-[acp] + Malonyl-[acyl-carrier protein] <=> 3-Oxooctanoyl-[acp]. Reaction R04957. No gene is listed for this step.
10) 3-Oxooctanoyl-[acp] <=> (3R)-3-Hydroxyoctanoyl-[acyl-carrier protein]. Reaction R04536. No gene is listed for this step.
11) (3R)-3-Hydroxyoctanoyl-[acyl-carrier protein] <=> trans-Oct-2-enoyl-[acp]. (3R)-3-Hydroxyoctanoyl-[acyl-carrier protein] <=> trans-Oct-2-enoyl-[acp] + H2O (R04537, EC 4.2.1.59). Catalysed by 3-hydroxyacyl-[acyl-carrier-protein] dehydratase: Pnuc_1440.
12) trans-Oct-2-enoyl-[acp] <=> Octanoyl-[acp]. Octanoyl-[acp] + NAD+ <=> trans-Oct-2-enoyl-[acp] + NADH + H+ (R04958, EC 1.3.1.9). Catalysed by enoyl-[acyl-carrier protein] reductase I: Pnuc_1238. Alternatively: Octanoyl-[acp] + NADP+ <=> trans-Oct-2-enoyl-[acp] + NADPH + H+ (R04959, EC 1.3.1.10). Catalysed by enoyl-[acyl-carrier protein] reductase I: Pnuc_1238.
13) Octanoyl-[acp] + Malonyl-[acyl-carrier protein] <=> 3-Oxodecanoyl-[acp]. Reaction R04960. No gene is listed for this step.
14) 3-Oxodecanoyl-[acp] <=> (3R)-3-Hydroxydecanoyl-[acyl-carrier protein]. Reaction R04534. No gene is listed for this step.
15) (3R)-3-Hydroxydecanoyl-[acyl-carrier protein] <=> trans-Dec-2-enoyl-[acp]. (3R)-3-Hydroxydecanoyl-[acyl-carrier protein] <=> trans-Dec-2-enoyl-[acp] + H2O (R04535, EC 4.2.1.59). Catalysed by 3-hydroxyacyl-[acyl-carrier-protein] dehydratase: Pnuc_1440.
16) trans-Dec-2-enoyl-[acp] <=> Decanoyl-[acp]. Decanoyl-[acp] + NAD+ <=> trans-Dec-2-enoyl-[acp] + NADH + H+ (R04961, EC 1.3.1.9). Catalysed by enoyl-[acyl-carrier protein] reductase I: Pnuc_1238. Alternatively: Decanoyl-[acp] + NADP+ <=> trans-Dec-2-enoyl-[acp] + NADPH + H+ (R04962, EC 1.3.1.10). Catalysed by enoyl-[acyl-carrier protein] reductase I: Pnuc_1238.
17) Decanoyl-[acp] + Malonyl-[acyl-carrier protein] <=> 3-Oxododecanoyl-[acp]. Reaction R04963. No gene is listed for this step.
18) 3-Oxododecanoyl-[acp] <=> (3R)-3-Hydroxydodecanoyl-[acyl-carrier protein]. Reaction R04964. No gene is listed for this step.
19) (3R)-3-Hydroxydodecanoyl-[acyl-carrier protein] <=> trans-Dodec-2-enoyl-[acp]. (3R)-3-Hydroxydodecanoyl-[acyl-carrier protein] <=> trans-Dodec-2-enoyl-[acp] + H2O (R04965, EC 4.2.1.59). Catalysed by 3-hydroxyacyl-[acyl-carrier-protein] dehydratase: Pnuc_1440.
20) trans-Dodec-2-enoyl-[acp] <=> Dodecanoyl-[acyl-carrier protein]. Dodecanoyl-[acyl-carrier protein] + NAD+ <=> trans-Dodec-2-enoyl-[acp] + NADH + H+ (R04724, EC 1.3.1.9). Catalysed by enoyl-[acyl-carrier protein] reductase I: Pnuc_1238. Alternatively: Dodecanoyl-[acyl-carrier protein] + NADP+ <=> trans-Dodec-2-enoyl-[acp] + NADPH + H+ (R04725, EC 1.3.1.10). Catalysed by enoyl-[acyl-carrier protein] reductase I: Pnuc_1238.
21) Dodecanoyl-[acyl-carrier protein] + Malonyl-[acyl-carrier protein] <=> 3-Oxotetradecanoyl-[acp]. Reaction R04726. No gene is listed for this step.
22) 3-Oxotetradecanoyl-[acp] <=> (3R)-3-Hydroxytetradecanoyl-[acyl-carrier protein]. Reaction R04566. No gene is listed for this step.
23) (3R)-3-Hydroxytetradecanoyl-[acyl-carrier protein] <=> trans-Tetradec-2-enoyl-[acp]. (3R)-3-Hydroxytetradecanoyl-[acyl-carrier protein] <=> trans-Tetradec-2-enoyl-[acp] + H2O (R04568, EC 4.2.1.59). Catalysed by 3-hydroxyacyl-[acyl-carrier-protein] dehydratase: Pnuc_1440.
24) trans-Tetradec-2-enoyl-[acp] <=> Tetradecanoyl-[acp]. Tetradecanoyl-[acp] + NAD+ <=> trans-Tetradec-2-enoyl-[acp] + NADH + H+ (R04966, EC 1.3.1.9). Catalysed by enoyl-[acyl-carrier protein] reductase I: Pnuc_1238. Alternatively: Tetradecanoyl-[acp] + NADP+ <=> trans-Tetradec-2-enoyl-[acp] + NADPH + H+ (R04967, EC 1.3.1.10). Catalysed by enoyl-[acyl-carrier protein] reductase I: Pnuc_1238.
25) Tetradecanoyl-[acp] + Malonyl-[acyl-carrier protein] <=> 3-Oxohexadecanoyl-[acp]. Reaction R04968. No gene is listed for this step.
26) 3-Oxohexadecanoyl-[acp] <=> (3R)-3-Hydroxypalmitoyl-[acyl-carrier protein]. Reaction R04543. No gene is listed for this step.
27) (3R)-3-Hydroxypalmitoyl-[acyl-carrier protein] <=> trans-Hexadec-2-enoyl-[acp]. (3R)-3-Hydroxypalmitoyl-[acyl-carrier protein] <=> trans-Hexadec-2-enoyl-[acp] + H2O (R04544, EC 4.2.1.59). Catalysed by 3-hydroxyacyl-[acyl-carrier-protein] dehydratase: Pnuc_1440.
28) trans-Hexadec-2-enoyl-[acp] <=> Hexadecanoyl-[acp]. Hexadecanoyl-[acp] + NAD+ <=> trans-Hexadec-2-enoyl-[acp] + NADH + H+ (R04969, EC 1.3.1.9). Catalysed by enoyl-[acyl-carrier protein] reductase I: Pnuc_1238. Alternatively: Hexadecanoyl-[acp] + NADP+ <=> trans-Hexadec-2-enoyl-[acp] + NADPH + H+ (R04970, EC 1.3.1.10). Catalysed by enoyl-[acyl-carrier protein] reductase I: Pnuc_1238.

[Tetrahydrofolate biosynthesis, GTP => THF (module M00126, complete in this genome)]
1) GTP <=> Formamidopyrimidine nucleoside triphosphate. GTP + H2O <=> Formamidopyrimidine nucleoside triphosphate (R00428, EC 3.5.4.16). Catalysed by GTP cyclohydrolase IA: Pnuc_0295; GTP cyclohydrolase IB: Pnuc_1703.
2) Formamidopyrimidine nucleoside triphosphate <=> 2,5-Diaminopyrimidine nucleoside triphosphate. Formamidopyrimidine nucleoside triphosphate + H2O <=> 2,5-Diaminopyrimidine nucleoside triphosphate + Formate (R05046, EC 3.5.4.16). Catalysed by GTP cyclohydrolase IA: Pnuc_0295; GTP cyclohydrolase IB: Pnuc_1703.
3) 2,5-Diaminopyrimidine nucleoside triphosphate <=> 2,5-Diamino-6-(5'-triphosphoryl-3',4'-trihydroxy-2'-oxopentyl)-amino-4-oxopyrimidine (R05048, EC 3.5.4.16). Catalysed by GTP cyclohydrolase IA: Pnuc_0295; GTP cyclohydrolase IB: Pnuc_1703.
4) 2,5-Diamino-6-(5'-triphosphoryl-3',4'-trihydroxy-2'-oxopentyl)-amino-4-oxopyrimidine <=> 7,8-Dihydroneopterin 3'-triphosphate. 7,8-Dihydroneopterin 3'-triphosphate + H2O <=> 2,5-Diamino-6-(5'-triphosphoryl-3',4'-trihydroxy-2'-oxopentyl)-amino-4-oxopyrimidine (R04639, EC 3.5.4.16). Catalysed by GTP cyclohydrolase IA: Pnuc_0295; GTP cyclohydrolase IB: Pnuc_1703.
5) 7,8-Dihydroneopterin 3'-triphosphate <=> Dihydroneopterin phosphate. 7,8-Dihydroneopterin 3'-triphosphate + H2O <=> Dihydroneopterin phosphate + Diphosphate (R04638, EC 3.6.1.67). Catalysed by dihydroneopterin triphosphate diphosphatase: Pnuc_1891.
6) Dihydroneopterin phosphate <=> 7,8-Dihydroneopterin. Reaction R04621. No gene is listed for this step.
- Alternative to steps 5-6: 7,8-Dihydroneopterin 3'-triphosphate <=> 7,8-Dihydroneopterin. 7,8-Dihydroneopterin 3'-triphosphate + 3 H2O <=> 7,8-Dihydroneopterin + 3 Orthophosphate (R04620, EC 3.1.3.1). Catalysed by alkaline phosphatase: Pnuc_1592.
7) 7,8-Dihydroneopterin <=> 6-(Hydroxymethyl)-7,8-dihydropterin. 7,8-Dihydroneopterin <=> Glycolaldehyde + 6-(Hydroxymethyl)-7,8-dihydropterin (R03504, EC 4.1.2.25). Catalysed by 7,8-dihydroneopterin aldolase/epimerase/oxygenase: Pnuc_1994.
8) 6-(Hydroxymethyl)-7,8-dihydropterin <=> 6-Hydroxymethyl-7,8-dihydropterin diphosphate. ATP + 6-(Hydroxymethyl)-7,8-dihydropterin <=> AMP + 6-Hydroxymethyl-7,8-dihydropterin diphosphate (R03503, EC 2.7.6.3). Catalysed by 2-amino-4-hydroxy-6-hydroxymethyldihydropteridine diphosphokinase: Pnuc_1766.
9) From the product of step 7: 6-(Hydroxymethyl)-7,8-dihydropterin <=> Dihydropteroate. 6-(Hydroxymethyl)-7,8-dihydropterin + 4-Aminobenzoate <=> Dihydropteroate + H2O (R03066, EC 2.5.1.15). Catalysed by dihydropteroate synthase: Pnuc_1012.
10) From the product of step 8: 6-Hydroxymethyl-7,8-dihydropterin diphosphate <=> Dihydropteroate. 6-Hydroxymethyl-7,8-dihydropterin diphosphate + 4-Aminobenzoate <=> Diphosphate + Dihydropteroate (R03067, EC 2.5.1.15). Catalysed by dihydropteroate synthase: Pnuc_1012.
11) Dihydropteroate <=> Dihydrofolate. ATP + Dihydropteroate + L-Glutamate <=> ADP + Orthophosphate + Dihydrofolate (R02237, EC 6.3.2.12, 6.3.2.17). Catalysed by dihydrofolate synthase / folylpolyglutamate synthase: Pnuc_0775.
12) Dihydrofolate <=> Tetrahydrofolate. Tetrahydrofolate + NAD+ <=> Dihydrofolate + NADH + H+ (R00936, EC 1.5.1.3). Catalysed by dihydrofolate reductase: Pnuc_0380. Alternatively: Tetrahydrofolate + NADP+ <=> Dihydrofolate + NADPH + H+ (R00939, EC 1.5.1.3). Catalysed by dihydrofolate reductase: Pnuc_0380.

[Citrate cycle (TCA cycle, Krebs cycle) (module M00009, complete in this genome)]
1) Acetyl-CoA + Oxaloacetate <=> Citrate. Citrate + CoA <=> Acetyl-CoA + H2O + Oxaloacetate (R00351, EC 2.3.3.1). Catalysed by citrate synthase: Pnuc_0763.
2) Citrate <=> Isocitrate. Citrate <=> cis-Aconitate + H2O (R01325, EC 4.2.1.3). Catalysed by aconitate hydratase 2 / 2-methylisocitrate dehydratase: Pnuc_0942. Then: Isocitrate <=> cis-Aconitate + H2O (R01900, EC 4.2.1.3). Catalysed by aconitate hydratase 2 / 2-methylisocitrate dehydratase: Pnuc_0942. Alternatively: Citrate <=> Isocitrate (R01324, EC 4.2.1.3). Catalysed by aconitate hydratase 2 / 2-methylisocitrate dehydratase: Pnuc_0942.
3) Isocitrate <=> 2-Oxoglutarate. Isocitrate + NADP+ <=> Oxalosuccinate + NADPH + H+ (R01899, EC 1.1.1.42). Catalysed by isocitrate dehydrogenase: Pnuc_0366. Then: Oxalosuccinate <=> 2-Oxoglutarate + CO2 (R00268, EC 1.1.1.42). Catalysed by isocitrate dehydrogenase: Pnuc_0366. Alternatively: Isocitrate + NADP+ <=> 2-Oxoglutarate + CO2 + NADPH + H+ (R00267, EC 1.1.1.42). Catalysed by isocitrate dehydrogenase: Pnuc_0366.
4) 2-Oxoglutarate + Enzyme N6-(lipoyl)lysine => [Dihydrolipoyllysine-residue succinyltransferase] S-succinyldihydrolipoyllysine. 2-Oxoglutarate + Thiamin diphosphate <=> 3-Carboxy-1-hydroxypropyl-ThPP + CO2 (R00621, EC 1.2.4.2). Catalysed by 2-oxoglutarate dehydrogenase E1 component: Pnuc_0840. Then: 3-Carboxy-1-hydroxypropyl-ThPP + Enzyme N6-(lipoyl)lysine <=> [Dihydrolipoyllysine-residue succinyltransferase] S-succinyldihydrolipoyllysine + Thiamin diphosphate (R03316, EC 1.2.4.2). Catalysed by 2-oxoglutarate dehydrogenase E1 component: Pnuc_0840. Alternatively: 2-Oxoglutarate + Enzyme N6-(lipoyl)lysine <=> [Dihydrolipoyllysine-residue succinyltransferase] S-succinyldihydrolipoyllysine + CO2 (R01700, EC 1.2.4.2). Catalysed by 2-oxoglutarate dehydrogenase E1 component: Pnuc_0840.
5) [Dihydrolipoyllysine-residue succinyltransferase] S-succinyldihydrolipoyllysine => Succinyl-CoA + Enzyme N6-(dihydrolipoyl)lysine. Succinyl-CoA + Enzyme N6-(dihydrolipoyl)lysine <=> CoA + [Dihydrolipoyllysine-residue succinyltransferase] S-succinyldihydrolipoyllysine (R02570, EC 2.3.1.61). Catalysed by 2-oxoglutarate dehydrogenase E2 component (dihydrolipoamide succinyltransferase): Pnuc_0841.
6) Enzyme N6-(dihydrolipoyl)lysine <=> Enzyme N6-(lipoyl)lysine. Enzyme N6-(dihydrolipoyl)lysine + NAD+ <=> Enzyme N6-(lipoyl)lysine + NADH + H+ (R07618, EC 1.8.1.4). Catalysed by dihydrolipoyl dehydrogenase: Pnuc_0736, Pnuc_0842.
7) Succinyl-CoA <=> Succinate. ATP + Succinate + CoA <=> ADP + Orthophosphate + Succinyl-CoA (R00405, EC 6.2.1.5). Catalysed by succinyl-CoA synthetase alpha subunit: Pnuc_1830; succinyl-CoA synthetase beta subunit: Pnuc_1831.
8) Succinate <=> Fumarate. Quinone + Succinate <=> Hydroquinone + Fumarate (R02164, EC 1.3.5.1). Catalysed by succinate dehydrogenase flavoprotein subunit: Pnuc_0760; succinate dehydrogenase iron-sulfur subunit: Pnuc_0761; succinate dehydrogenase cytochrome b subunit: Pnuc_0758; succinate dehydrogenase membrane anchor subunit: Pnuc_0759.
9) Fumarate <=> (S)-Malate. (S)-Malate <=> Fumarate + H2O (R01082, EC 4.2.1.2). Catalysed by fumarate hydratase, class I: Pnuc_1139; fumarate hydratase, class II: Pnuc_1618.
10) (S)-Malate <=> Oxaloacetate. (S)-Malate + NAD+ <=> Oxaloacetate + NADH + H+ (R00342, EC 1.1.1.37). Catalysed by malate dehydrogenase: Pnuc_0756. Alternatively: (S)-Malate + Quinone <=> Oxaloacetate + Hydroquinone (R00361, EC 1.1.5.4). Catalysed by malate dehydrogenase (quinone): Pnuc_1616.

[Valine/isoleucine biosynthesis, pyruvate => valine / 2-oxobutanoate => isoleucine (module M00019, complete in this genome)]
1) Pyruvate <=> (S)-2-Acetolactate. (S)-2-Acetolactate + CO2 <=> 2 Pyruvate (R00226, EC 2.2.1.6). Catalysed by acetolactate synthase I/II/III large subunit: Pnuc_1063; acetolactate synthase I/III small subunit: Pnuc_1062.
2) (S)-2-Acetolactate <=> 3-Hydroxy-3-methyl-2-oxobutanoic acid (R05071, EC 1.1.1.86). Catalysed by ketol-acid reductoisomerase: Pnuc_1061.
3) 3-Hydroxy-3-methyl-2-oxobutanoic acid => (R)-2,3-Dihydroxy-3-methylbutanoate. (R)-2,3-Dihydroxy-3-methylbutanoate + NADP+ <=> 3-Hydroxy-3-methyl-2-oxobutanoic acid + NADPH + H+ (R04440, EC 1.1.1.86). Catalysed by ketol-acid reductoisomerase: Pnuc_1061.
- Alternative to steps 2-3: (S)-2-Acetolactate => (R)-2,3-Dihydroxy-3-methylbutanoate. (R)-2,3-Dihydroxy-3-methylbutanoate + NADP+ <=> (S)-2-Acetolactate + NADPH + H+ (R04439, EC 1.1.1.86). Catalysed by ketol-acid reductoisomerase: Pnuc_1061.
4) (R)-2,3-Dihydroxy-3-methylbutanoate <=> 3-Methyl-2-oxobutanoic acid. (R)-2,3-Dihydroxy-3-methylbutanoate <=> 3-Methyl-2-oxobutanoic acid + H2O (R04441, EC 4.2.1.9). Catalysed by dihydroxy-acid dehydratase: Pnuc_0680.
5) 3-Methyl-2-oxobutanoic acid <=> L-Valine. L-Valine + 2-Oxoglutarate <=> 3-Methyl-2-oxobutanoic acid + L-Glutamate (R01214, EC 2.6.1.42). Catalysed by branched-chain amino acid aminotransferase: Pnuc_1818.
6) New starting compound: 2-Oxobutanoate <=> (S)-2-Aceto-2-hydroxybutanoate. Pyruvate + 2-Oxobutanoate <=> (S)-2-Aceto-2-hydroxybutanoate + CO2 (R08648, EC 2.2.1.6). Catalysed by acetolactate synthase I/II/III large subunit: Pnuc_1063; acetolactate synthase I/III small subunit: Pnuc_1062.
7) (S)-2-Aceto-2-hydroxybutanoate <=> (R)-3-Hydroxy-3-methyl-2-oxopentanoate (R05069, EC 1.1.1.86). Catalysed by ketol-acid reductoisomerase: Pnuc_1061.
8) (R)-3-Hydroxy-3-methyl-2-oxopentanoate => (R)-2,3-Dihydroxy-3-methylpentanoate. (R)-2,3-Dihydroxy-3-methylpentanoate + NADP+ <=> (R)-3-Hydroxy-3-methyl-2-oxopentanoate + NADPH + H+ (R05068, EC 1.1.1.86). Catalysed by ketol-acid reductoisomerase: Pnuc_1061.
9) (R)-2,3-Dihydroxy-3-methylpentanoate <=> (S)-3-Methyl-2-oxopentanoic acid. (R)-2,3-Dihydroxy-3-methylpentanoate <=> (S)-3-Methyl-2-oxopentanoic acid + H2O (R05070, EC 4.2.1.9). Catalysed by dihydroxy-acid dehydratase: Pnuc_0680.
10) (S)-3-Methyl-2-oxopentanoic acid <=> L-Isoleucine. L-Isoleucine + 2-Oxoglutarate <=> (S)-3-Methyl-2-oxopentanoic acid + L-Glutamate (R02199, EC 2.6.1.42). Catalysed by branched-chain amino acid aminotransferase: Pnuc_1818.

[De novo purine biosynthesis, PRPP + glutamine => IMP (module M00048, complete in this genome)]
1) 5-Phospho-alpha-D-ribose 1-diphosphate + L-Glutamine <=> 5-Phosphoribosylamine. 5-Phosphoribosylamine + Diphosphate + L-Glutamate <=> L-Glutamine + 5-Phospho-alpha-D-ribose 1-diphosphate + H2O (R01072, EC 2.4.2.14). Catalysed by amidophosphoribosyltransferase: Pnuc_0778.
2) 5-Phosphoribosylamine <=> 5'-Phosphoribosylglycinamide. ATP + 5-Phosphoribosylamine + Glycine <=> ADP + Orthophosphate + 5'-Phosphoribosylglycinamide (R04144, EC 6.3.4.13). Catalysed by phosphoribosylamine---glycine ligase: Pnuc_0617.
3) 5'-Phosphoribosylglycinamide <=> 5'-Phosphoribosyl-N-formylglycinamide. 10-Formyltetrahydrofolate + 5'-Phosphoribosylglycinamide <=> Tetrahydrofolate + 5'-Phosphoribosyl-N-formylglycinamide (R04325, EC 2.1.2.2). Catalysed by phosphoribosylglycinamide formyltransferase 1: Pnuc_1738.
4) 5'-Phosphoribosyl-N-formylglycinamide <=> 2-(Formamido)-N1-(5'-phosphoribosyl)acetamidine. ATP + 5'-Phosphoribosyl-N-formylglycinamide + L-Glutamine + H2O <=> ADP + Orthophosphate + 2-(Formamido)-N1-(5'-phosphoribosyl)acetamidine + L-Glutamate (R04463, EC 6.3.5.3). Catalysed by phosphoribosylformylglycinamidine synthase: Pnuc_0940.
5) 2-(Formamido)-N1-(5'-phosphoribosyl)acetamidine <=> Aminoimidazole ribotide. ATP + 2-(Formamido)-N1-(5'-phosphoribosyl)acetamidine <=> ADP + Orthophosphate + Aminoimidazole ribotide (R04208, EC 6.3.3.1). Catalysed by phosphoribosylformylglycinamidine cyclo-ligase: Pnuc_1761.
6) Aminoimidazole ribotide <=> 5-Carboxyamino-1-(5-phospho-D-ribosyl)imidazole. ATP + Aminoimidazole ribotide + HCO3- <=> ADP + Orthophosphate + 5-Carboxyamino-1-(5-phospho-D-ribosyl)imidazole (R07404, EC 6.3.4.18). Catalysed by 5-(carboxyamino)imidazole ribonucleotide synthase: Pnuc_1812.
7) 5-Carboxyamino-1-(5-phospho-D-ribosyl)imidazole <=> 1-(5-Phospho-D-ribosyl)-5-amino-4-imidazolecarboxylate (R07405, EC 5.4.99.18). Catalysed by 5-(carboxyamino)imidazole ribonucleotide mutase: Pnuc_1813.
8) 1-(5-Phospho-D-ribosyl)-5-amino-4-imidazolecarboxylate <=> 1-(5'-Phosphoribosyl)-5-amino-4-(N-succinocarboxamide)-imidazole. ATP + 1-(5-Phospho-D-ribosyl)-5-amino-4-imidazolecarboxylate + L-Aspartate <=> ADP + Orthophosphate + 1-(5'-Phosphoribosyl)-5-amino-4-(N-succinocarboxamide)-imidazole (R04591, EC 6.3.2.6). Catalysed by phosphoribosylaminoimidazole-succinocarboxamide synthase: Pnuc_1814.
9) 1-(5'-Phosphoribosyl)-5-amino-4-(N-succinocarboxamide)-imidazole <=> 1-(5'-Phosphoribosyl)-5-amino-4-imidazolecarboxamide. 1-(5'-Phosphoribosyl)-5-amino-4-(N-succinocarboxamide)-imidazole <=> Fumarate + 1-(5'-Phosphoribosyl)-5-amino-4-imidazolecarboxamide (R04559, EC 4.3.2.2). Catalysed by adenylosuccinate lyase: Pnuc_1794.
10) 1-(5'-Phosphoribosyl)-5-amino-4-imidazolecarboxamide <=> 1-(5'-Phosphoribosyl)-5-formamido-4-imidazolecarboxamide. 10-Formyltetrahydrofolate + 1-(5'-Phosphoribosyl)-5-amino-4-imidazolecarboxamide <=> Tetrahydrofolate + 1-(5'-Phosphoribosyl)-5-formamido-4-imidazolecarboxamide (R04560, EC 2.1.2.3). Catalysed by phosphoribosylaminoimidazolecarboxamide formyltransferase / IMP cyclohydrolase: Pnuc_1877.
11) 1-(5'-Phosphoribosyl)-5-formamido-4-imidazolecarboxamide <=> IMP. IMP + H2O <=> 1-(5'-Phosphoribosyl)-5-formamido-4-imidazolecarboxamide (R01127, EC 3.5.4.10). Catalysed by phosphoribosylaminoimidazolecarboxamide formyltransferase / IMP cyclohydrolase: Pnuc_1877.

[Heme biosynthesis, plants and bacteria, glutamate => heme (module M00121, complete in this genome)]
1) L-Glutamate <=> L-Glutamyl-tRNA(Glu). tRNA(Glu) + L-Glutamate + ATP <=> L-Glutamyl-tRNA(Glu) + Diphosphate + AMP (R05578, EC 6.1.1.17). Catalysed by glutamyl-tRNA synthetase: Pnuc_0950.
2) L-Glutamyl-tRNA(Glu) <=> (S)-4-Amino-5-oxopentanoate. L-Glutamyl-tRNA(Glu) + NADPH + H+ <=> (S)-4-Amino-5-oxopentanoate + tRNA(Glu) + NADP+ (R04109, EC 1.2.1.70). Catalysed by glutamyl-tRNA reductase: Pnuc_0137.
3) (S)-4-Amino-5-oxopentanoate <=> 5-Aminolevulinate. 5-Aminolevulinate <=> (S)-4-Amino-5-oxopentanoate (R02272, EC 5.4.3.8). Catalysed by glutamate-1-semialdehyde 2,1-aminomutase: Pnuc_0239.
4) 5-Aminolevulinate <=> Porphobilinogen. 2 5-Aminolevulinate <=> Porphobilinogen + 2 H2O (R00036, EC 4.2.1.24). Catalysed by porphobilinogen synthase: Pnuc_0083.
5) Porphobilinogen <=> Hydroxymethylbilane. 4 Porphobilinogen + H2O <=> Hydroxymethylbilane + 4 Ammonia (R00084, EC 2.5.1.61). Catalysed by hydroxymethylbilane synthase: Pnuc_0656.
6) Hydroxymethylbilane <=> Uroporphyrinogen III. Hydroxymethylbilane <=> Uroporphyrinogen III + H2O (R03165, EC 4.2.1.75). Catalysed by uroporphyrinogen-III synthase: Pnuc_0657.
7) Uroporphyrinogen III <=> Coproporphyrinogen III. Uroporphyrinogen III <=> Coproporphyrinogen III + 4 CO2 (R03197, EC 4.1.1.37). Catalysed by uroporphyrinogen decarboxylase: Pnuc_0028.
8) Coproporphyrinogen III <=> Protoporphyrinogen IX. Coproporphyrinogen III + Oxygen <=> Protoporphyrinogen IX + 2 CO2 + 2 H2O (R03220, EC 1.3.3.3). Catalysed by coproporphyrinogen III oxidase: Pnuc_0616. Alternatively: Coproporphyrinogen III + 2 S-Adenosyl-L-methionine <=> Protoporphyrinogen IX + 2 CO2 + 2 L-Methionine + 2 5'-Deoxyadenosine (R06895, EC 1.3.98.3). Catalysed by oxygen-independent coproporphyrinogen III oxidase: Pnuc_0718.
9) Protoporphyrinogen IX <=> Protoporphyrin. Protoporphyrinogen IX + 3 Acceptor <=> Protoporphyrin + 3 Reduced acceptor (R12605, EC 1.3.99.-). Catalysed by protoporphyrinogen IX oxidase: Pnuc_0236.
10) Protoporphyrin <=> Heme. Protoporphyrin + Fe2+ <=> Heme + 2 H+ (R00310, EC 4.98.1.1). Catalysed by protoporphyrin/coproporphyrin ferrochelatase: Pnuc_1771.

[Gluconeogenesis, oxaloacetate => fructose-6P (module M00003, complete in this genome)]
1) Oxaloacetate <=> Phosphoenolpyruvate. GTP + Oxaloacetate <=> GDP + Phosphoenolpyruvate + CO2 (R00431, EC 4.1.1.32). Catalysed by phosphoenolpyruvate carboxykinase (GTP): Pnuc_2083. Alternatively: ITP + Oxaloacetate <=> IDP + Phosphoenolpyruvate + CO2 (R00726, EC 4.1.1.32). Catalysed by phosphoenolpyruvate carboxykinase (GTP): Pnuc_2083.
2) Phosphoenolpyruvate <=> 2-Phospho-D-glycerate. 2-Phospho-D-glycerate <=> Phosphoenolpyruvate + H2O (R00658, EC 4.2.1.11). Catalysed by enolase 1/2/3: Pnuc_0947.
3) 2-Phospho-D-glycerate <=> 3-Phospho-D-glycerate (R01518, EC 5.4.2.11). Catalysed by 2,3-bisphosphoglycerate-dependent phosphoglycerate mutase: Pnuc_1948; 2,3-bisphosphoglycerate-dependent phosphoglycerate mutase: Pnuc_2039.
4) 3-Phospho-D-glycerate <=> 3-Phospho-D-glyceroyl phosphate. ATP + 3-Phospho-D-glycerate <=> ADP + 3-Phospho-D-glyceroyl phosphate (R01512, EC 2.7.2.3). Catalysed by phosphoglycerate kinase: Pnuc_1817.
5) 3-Phospho-D-glyceroyl phosphate <=> D-Glyceraldehyde 3-phosphate. D-Glyceraldehyde 3-phosphate + Orthophosphate + NAD+ <=> 3-Phospho-D-glyceroyl phosphate + NADH + H+ (R01061, EC 1.2.1.12). Catalysed by glyceraldehyde 3-phosphate dehydrogenase (phosphorylating): Pnuc_0228.
6) D-Glyceraldehyde 3-phosphate <=> Glycerone phosphate (R01015, EC 5.3.1.1). Catalysed by triosephosphate isomerase (TIM): Pnuc_1053.
7) Glycerone phosphate + D-Glyceraldehyde 3-phosphate <=> D-Fructose 1,6-bisphosphate. D-Fructose 1,6-bisphosphate <=> Glycerone phosphate + D-Glyceraldehyde 3-phosphate (R01068, EC 4.1.2.13). Catalysed by fructose-bisphosphate aldolase, class II: Pnuc_1815.
8) D-Fructose 1,6-bisphosphate <=> D-Fructose 6-phosphate. D-Fructose 1,6-bisphosphate + H2O <=> D-Fructose 6-phosphate + Orthophosphate (R00762, EC 3.1.3.11). Catalysed by fructose-1,6-bisphosphatase I: Pnuc_0669.

[Lysine biosynthesis, succinyl-DAP pathway, aspartate => lysine (module M00016, complete in this genome)]
1) L-Aspartate <=> 4-Phospho-L-aspartate. ATP + L-Aspartate <=> ADP + 4-Phospho-L-aspartate (R00480, EC 2.7.2.4). Catalysed by aspartate kinase: Pnuc_0862.
2) 4-Phospho-L-aspartate <=> L-Aspartate 4-semialdehyde. L-Aspartate 4-semialdehyde + Orthophosphate + NADP+ <=> 4-Phospho-L-aspartate + NADPH + H+ (R02291, EC 1.2.1.11). Catalysed by aspartate-semialdehyde dehydrogenase: Pnuc_0768.
3) L-Aspartate 4-semialdehyde <=> (2S,4S)-4-Hydroxy-2,3,4,5-tetrahydrodipicolinate. Reaction R10147. No gene is listed for this step.
4) (2S,4S)-4-Hydroxy-2,3,4,5-tetrahydrodipicolinate <=> 2,3,4,5-Tetrahydrodipicolinate. 2,3,4,5-Tetrahydrodipicolinate + NAD+ + H2O <=> (2S,4S)-4-Hydroxy-2,3,4,5-tetrahydrodipicolinate + NADH + H+ (R04198, EC 1.17.1.8). Catalysed by 4-hydroxy-tetrahydrodipicolinate reductase: Pnuc_0231. Alternatively: 2,3,4,5-Tetrahydrodipicolinate + NADP+ + H2O <=> (2S,4S)-4-Hydroxy-2,3,4,5-tetrahydrodipicolinate + NADPH + H+ (R04199, EC 1.17.1.8). Catalysed by 4-hydroxy-tetrahydrodipicolinate reductase: Pnuc_0231.
5) 2,3,4,5-Tetrahydrodipicolinate <=> N-Succinyl-2-L-amino-6-oxoheptanedioate. Succinyl-CoA + 2,3,4,5-Tetrahydrodipicolinate + H2O <=> CoA + N-Succinyl-2-L-amino-6-oxoheptanedioate (R04365, EC 2.3.1.117). Catalysed by 2,3,4,5-tetrahydropyridine-2,6-dicarboxylate N-succinyltransferase: Pnuc_1458.
6) N-Succinyl-2-L-amino-6-oxoheptanedioate <=> N-Succinyl-LL-2,6-diaminoheptanedioate. N-Succinyl-LL-2,6-diaminoheptanedioate + 2-Oxoglutarate <=> N-Succinyl-2-L-amino-6-oxoheptanedioate + L-Glutamate (R04475, EC 2.6.1.17). Catalysed by acetylornithine/N-succinyldiaminopimelate aminotransferase: Pnuc_1725.
7) N-Succinyl-LL-2,6-diaminoheptanedioate <=> LL-2,6-Diaminoheptanedioate. N-Succinyl-LL-2,6-diaminoheptanedioate + H2O <=> Succinate + LL-2,6-Diaminoheptanedioate (R02734, EC 3.5.1.18). Catalysed by succinyl-diaminopimelate desuccinylase: Pnuc_1459.
8) LL-2,6-Diaminoheptanedioate <=> meso-2,6-Diaminoheptanedioate (R02735, EC 5.1.1.7). Catalysed by diaminopimelate epimerase: Pnuc_2006.
9) meso-2,6-Diaminoheptanedioate <=> L-Lysine. meso-2,6-Diaminoheptanedioate <=> L-Lysine + CO2 (R00451, EC 4.1.1.20). Catalysed by diaminopimelate decarboxylase: Pnuc_0086.

[Histidine biosynthesis, PRPP => histidine (module M00026, complete in this genome)]
1) 5-Phospho-alpha-D-ribose 1-diphosphate <=> 1-(5-Phospho-D-ribosyl)-ATP. 1-(5-Phospho-D-ribosyl)-ATP + Diphosphate <=> ATP + 5-Phospho-alpha-D-ribose 1-diphosphate (R01071, EC 2.4.2.17). Catalysed by ATP phosphoribosyltransferase: Pnuc_0106; ATP phosphoribosyltransferase regulatory subunit: Pnuc_1282.
2) 1-(5-Phospho-D-ribosyl)-ATP <=> Phosphoribosyl-AMP. 1-(5-Phospho-D-ribosyl)-ATP + H2O <=> Phosphoribosyl-AMP + Diphosphate (R04035, EC 3.6.1.31). Catalysed by phosphoribosyl-ATP pyrophosphohydrolase: Pnuc_0114.
3) Phosphoribosyl-AMP <=> 5-(5-Phospho-D-ribosylaminoformimino)-1-(5-phosphoribosyl)-imidazole-4-carboxamide. Phosphoribosyl-AMP + H2O <=> 5-(5-Phospho-D-ribosylaminoformimino)-1-(5-phosphoribosyl)-imidazole-4-carboxamide (R04037, EC 3.5.4.19). Catalysed by phosphoribosyl-AMP cyclohydrolase: Pnuc_0113.
4) 5-(5-Phospho-D-ribosylaminoformimino)-1-(5-phosphoribosyl)-imidazole-4-carboxamide <=> N-(5'-Phospho-D-1'-ribulosylformimino)-5-amino-1-(5''-phospho-D-ribosyl)-4-imidazolecarboxamide (R04640, EC 5.3.1.16). Catalysed by phosphoribosylformimino-5-aminoimidazole carboxamide ribotide isomerase: Pnuc_0111.
